Lactobacillus salivarius strain CCuG47825 (Tjmoutinho/Lactobacillus): Alanine, aspartate and glutamate metabolism
Organism: Ligilactobacillus salivarius
12 reactions and 15 genes.
The model file names no subsystems; reactions are grouped by the subsystem or pathway that their identifiers have in BiGG, VMH, KEGG or MetaCyc, so a group may be only a fragment of its pathway.

- H2O + NADP + 4-Oxobutanoate => NADPH + Succinate + 2 H+ in the cytosol. Succinate-semialdehyde:NADP+ oxidoreductase (EC 1.2.1.16, 1.2.1.79), encoded by 1624__SBML_DOT>SBML_DOT__peg_._1982.
- H2O + N-Acetyl-L-aspartate <=> Acetate + L-Aspartate in the cytosol. N-Acetyl-L-aspartate amidohydrolase (EC 3.5.1.15), encoded by 1624__SBML_DOT>SBML_DOT__peg_._299 or 1624__SBML_DOT>SBML_DOT__peg_._747.
- ATP + NH3 + L-Aspartate => PPi + AMP + 2 H+ + L-Asparagine in the cytosol. L-Aspartate:ammonia ligase (AMP-forming) (EC 6.3.1.1, 6.3.5.4), encoded by 1624__SBML_DOT>SBML_DOT__peg_._1085.
- H2O + L-Asparagine => NH3 + L-Aspartate in the cytosol. L-Asparagine amidohydrolase (EC 3.5.1.1, 3.5.1.38), encoded by 1624__SBML_DOT>SBML_DOT__peg_._1370 or 1624__SBML_DOT>SBML_DOT__peg_._1960.
- 2-Oxoglutarate + L-Aspartate <=> L-Glutamate + Oxaloacetate in the cytosol. L-Aspartate:2-oxoglutarate aminotransferase (EC 2.6.1.1), encoded by 1624__SBML_DOT>SBML_DOT__peg_._1678 or 1624__SBML_DOT>SBML_DOT__peg_._310 or 1624__SBML_DOT>SBML_DOT__peg_._762.
- ATP + NH3 + L-Glutamate => ADP + Phosphate + L-Glutamine + H+ in the cytosol. L-Glutamate:ammonia ligase (ADP-forming) (EC 6.3.1.2), encoded by 1624__SBML_DOT>SBML_DOT__peg_._585.
- H2O + NADP + L-Glutamate <=> NADPH + NH3 + 2-Oxoglutarate + H+ in the cytosol. L-Glutamate:NADP+ oxidoreductase (deaminating) (EC 1.4.1.3, 1.4.1.4), encoded by 1624__SBML_DOT>SBML_DOT__peg_._1983.
- ATP + L-Aspartate + Citrulline <=> PPi + AMP + 2 H+ + L-Argininosuccinate in the cytosol. L-Citrulline:L-aspartate ligase (AMP-forming) (EC 6.3.4.5), encoded by 1624__SBML_DOT>SBML_DOT__peg_._1673.
- L-Argininosuccinate <=> L-Arginine + Fumarate in the cytosol. 2-(Nomega-L-arginino)succinate arginine-lyase (fumarate-forming) (EC 4.3.2.1), encoded by 1624__SBML_DOT>SBML_DOT__peg_._1674.
- H2O + NAD + 4-Oxobutanoate => NADH + Succinate + 2 H+ in the cytosol. Succinate-semialdehyde:NAD+ oxidoreductase (EC 1.2.1.16, 1.2.1.24), encoded by 1624__SBML_DOT>SBML_DOT__peg_._1982.
- H2O + 2 ATP + CO2 + NH3 <=> 2 ADP + Phosphate + 3 H+ + Carbamoylphosphate in the cytosol. Carbon-dioxide:ammonia ligase (ADP-forming,carbamate-phosphorylating) (EC 6.3.4.16, 6.3.4.16-), encoded by 1624__SBML_DOT>SBML_DOT__peg_._1571.
- H2O + NAD + L-Alanine <=> NADH + NH3 + Pyruvate + H+ in the cytosol. L-Alanine:NAD+ oxidoreductase (deaminating) (EC 1.4.1.1), encoded by 1624__SBML_DOT>SBML_DOT__peg_._1824.